Peptidoglycan biosynthesis in Hallella bergensis DSM 17361
Subsystem of Prevotella_bergensis_DSM_17361_SEED_model (Waschina/gapseqEval), a genome-scale metabolic model of Hallella bergensis DSM 17361. It holds 6 reactions and 4 genes.
The model file names no subsystems; reactions are grouped by the subsystem or pathway that their identifiers have in BiGG, VMH, KEGG or MetaCyc, so a group may be only a fragment of its pathway.

1. UDP N acetylmuramoyl L alanyl D glutamate L lysine gamma ligase ADP forming (rxn02009_c0), EC 6.3.2.7
   ATP + L-Lysine + UDP-N-acetylmuramoyl-L-alanyl-D-glutamate ⇌ ADP + Phosphate + H+ + UDP-N-acetylmuramoyl-L-alanyl-D-glutamyl-L-lysine  (cytosol_0)
   Genes: fig|585502.3.peg.1663

2. Undecaprenyl-diphosphate phosphohydrolase (rxn03901_c0), EC 3.6.1.27
   H2O + Bactoprenyl diphosphate → Phosphate + 2 H+ + Undecaprenylphosphate  (cytosol_0)
   Genes: fig|585502.3.peg.104

3. UDPMurAcoyl L Ala D gamma Glu L Lys D Ala D Ala undecaprenyl phosphate phospho N acetylmuramoyl pentapeptide transferase (rxn03903_c0), EC 2.7.8.13
   Undecaprenylphosphate + UDPMurAc(oyl-L-Ala-D-gamma-Glu-L-Lys-D-Ala-D-Ala) ⇌ UMP + MurAc(oyl-L-Ala-D-gamma-Glu-L-Lys-D-Ala-D-Ala)-diphospho- undecaprenol  (cytosol_0)
   Genes: fig|585502.3.peg.2188

4. UDP N acetylmuramoyl L alanyl gamma D glutamyl meso 2 6 diaminopimeloyl D alanyl D alanine undecaprenyl phosphate phospho N acetylmuramoyl pentapeptide transferase (rxn03904_c0), EC 2.7.8.13
   Undecaprenylphosphate + UDP-N-acetylmuramoyl-L-alanyl-D-glutamyl-6-carboxy-L-lysyl-D-alanyl- D-alanine ⇌ UMP + Undecaprenyl-diphospho-N-acetylmuramoyl-L-alanyl-D-glutamyl-meso-2-6-diaminopimeloyl-D-alanyl-D-alanine  (cytosol_0)
   Genes: fig|585502.3.peg.2188

5. UDP N acetyl D glucosamine undecaprenyl diphospho N acetylmuramoyl L alanyl gamma D glutamyl meso 2 6 diaminopimeloyl D alanyl D alanine 4 beta N acetylglucosaminlytransferase (rxn03408_c0), EC 2.4.1.227
   UDP-N-acetylglucosamine + Undecaprenyl-diphospho-N-acetylmuramoyl-L-alanyl-D-glutamyl-meso-2-6-diaminopimeloyl-D-alanyl-D-alanine ⇌ UDP + Undecaprenyl-diphospho-N-acetylmuramoyl--N-acetylglucosamine-L-ala-D-glu-meso-2-6-diaminopimeloyl-D-ala-D-ala  (cytosol_0)
   Genes: fig|585502.3.peg.2185

6. UDP N acetyl D glucosamine N acetyl alpha D muramyloyl L Ala gamma D Glu L Lys D Ala D Ala diphosphoundecaprenol 4 beta N acetylglucosaminlytransferase (rxn03933_c0), EC 2.4.1.227
   UDP-N-acetylglucosamine + MurAc(oyl-L-Ala-D-gamma-Glu-L-Lys-D-Ala-D-Ala)-diphospho- undecaprenol ⇌ UDP + Undecaprenyl-diphospho-N-acetylmuramoyl-(N-acetylglucosamine)-L-alanyl-gamma-D-glutamyl-L-lysyl-D-alanyl-D-alanine  (cytosol_0)
   Genes: fig|585502.3.peg.2185

Genes: fig|585502.3.peg.2185, fig|585502.3.peg.2188, fig|585502.3.peg.1663, fig|585502.3.peg.104